One subsystem of B. Periplaneta americana iCG230 (Fxe/biomodels), a genome-scale metabolic model of an organism or community that the file does not name: 19 reactions and 15 genes.

- (S)-Dihydroorotate_C5H5N2O4 + Menaquinone 8_C51H72O2 -> Menaquinol 8_C51H74O2 + Orotate_C5H3N2O4 in the cytosol. dihydroorotic acid (menaquinone-8) (EC 1.3.3.1), encoded by BPLAN_127. PMID 19880743.
- Orotate_C5H3N2O4 + 5-Phospho-alpha-D-ribose 1-diphosphate_C5H8O14P3 -> Orotidine 5'-phosphate_C10H10N2O11P + Diphosphate_HO7P2 in the cytosol. orotate phosphoribosyltransferase (EC 2.4.2.10), encoded by BPLAN_128. PMID 19880743.
- H+_H + Orotidine 5'-phosphate_C10H10N2O11P -> CO2_CO2 + UMP_C9H11N2O9P in the cytosol. orotidine-5'-phosphate decarboxylase (EC 4.1.1.23), encoded by BPLAN_128. PMID 19880743.
- N6-(1,2-Dicarboxyethyl)-AMP_C14H14N5O11P -> AMP_C10H12N5O7P + Fumarate_C4H2O4 in the cytosol. adenylsuccinate lyase (EC 4.3.2.2), encoded by BPLAN_152. PMID 19880743.
- (S)-2-[5-Amino-1-(5-phospho-D-ribosyl)imidazole-4-carboxamido]succinate_C13H15N4O12P -> 5-Amino-1-(5-Phospho-D-ribosyl)imidazole-4-carboxamide + Fumarate_C4H2O4 in the cytosol. adenylosuccinate lyase (EC 4.3.2.2), encoded by BPLAN_152. PMID 19880743.
- 10-Formyltetrahydrofolate + 5-Amino-1-(5-Phospho-D-ribosyl)imidazole-4-carboxamide -> 5-Formamido-1-(5-phospho-D-ribosyl)imidazole-4-carboxamide + 5,6,7,8-Tetrahydrofolate in the cytosol. phosphoribosylaminoimidazolecarboxamide formyltransferase (EC 2.1.2.3), encoded by BPLAN_159. PMID 19880743.
- 5-Formamido-1-(5-phospho-D-ribosyl)imidazole-4-carboxamide -> H2O_H2O + IMP_C10H11N4O8P in the cytosol. IMP cyclohydrolase (EC 3.5.4.10), encoded by BPLAN_159. PMID 19880743.
- ATP_C10H12N5O13P3 + L-Glutamine_C5H10N2O3 + H2O_H2O + UTP_C9H11N2O15P3 -> ADP_C10H12N5O10P2 + CTP_C9H12N3O14P3 + L-Glutamate_C5H8NO4 + 2 H+_H + Phosphate_HO4P in the cytosol. CTP synthase (glutamine) (EC 6.3.4.2), encoded by BPLAN_417. PMID 19880743.
- L-Glutamine_C5H10N2O3 + H2O_H2O + 5-Phospho-alpha-D-ribose 1-diphosphate_C5H8O14P3 -> L-Glutamate_C5H8NO4 + Diphosphate_HO7P2 + 5-Phospho-beta-D-ribosylamine in the cytosol. glutamine phosphoribosyldiphosphate amidotransferase (EC 2.4.2.14), encoded by BPLAN_156. PMID 19880743.
- ATP_C10H12N5O13P3 + Glycine_C2H5NO2 + 5-Phospho-beta-D-ribosylamine -> ADP_C10H12N5O10P2 + N1-(5-Phospho-D-ribosyl)glycinamide_C7H14N2O8P + H+_H + Phosphate_HO4P in the cytosol. phosphoribosylglycinamide synthase (EC 6.3.4.13), encoded by BPLAN_160. PMID 19880743.
- 10-Formyltetrahydrofolate + N1-(5-Phospho-D-ribosyl)glycinamide_C7H14N2O8P -> N2-Formyl-N1-(5-phospho-D-ribosyl)glycinamide_C8H13N2O9P + H+_H + 5,6,7,8-Tetrahydrofolate in the cytosol. phosphoribosylglycinamide formyltransferase (EC 2.1.2.2), encoded by BPLAN_158. PMID 19880743.
- ATP_C10H12N5O13P3 + N2-Formyl-N1-(5-phospho-D-ribosyl)glycinamide_C8H13N2O9P + L-Glutamine_C5H10N2O3 + H2O_H2O -> ADP_C10H12N5O10P2 + 2-(Formamido)-N1-(5-phospho-D-ribosyl)acetamidine + L-Glutamate_C5H8NO4 + H+_H + Phosphate_HO4P in the cytosol. phosphoribosylformylglycinamidine synthase (EC 6.3.5.3), encoded by BPLAN_153. PMID 19880743.
- ATP_C10H12N5O13P3 + 2-(Formamido)-N1-(5-phospho-D-ribosyl)acetamidine -> ADP_C10H12N5O10P2 + 5-amino-1-(5-phospho-D-ribosyl)imidazole + 2 H+_H + Phosphate_HO4P in the cytosol. phosphoribosylaminoimidazole synthase (EC 6.3.3.1), encoded by BPLAN_157. PMID 19880743.
- 5-amino-1-(5-phospho-D-ribosyl)imidazole + ATP_C10H12N5O13P3 + Bicarbonate_CHO3 -> 5-phosphoribosyl-5-carboxyaminoimidazole + ADP_C10H12N5O10P2 + H+_H + Phosphate_HO4P in the cytosol. phosphoribosylaminoimidazole carboxylase (EC 6.3.4.18), no gene assigned.
- 5-phosphoribosyl-5-carboxyaminoimidazole -> 5-amino-1-(5-phospho-D-ribosyl)imidazole-4-carboxylate in the cytosol. phosphoribosylaminoimidazole carboxylase (mutase rxn) (EC 5.4.99.18), encoded by BPLAN_154. PMID 19880743.
- 5-amino-1-(5-phospho-D-ribosyl)imidazole-4-carboxylate + L-Aspartate_C4H6NO4 + ATP_C10H12N5O13P3 -> (S)-2-[5-Amino-1-(5-phospho-D-ribosyl)imidazole-4-carboxamido]succinate_C13H15N4O12P + ADP_C10H12N5O10P2 + H+_H + Phosphate_HO4P in the cytosol. phosphoribosylaminoimidazolesuccinocarboxamide synthase (EC 6.3.2.6), encoded by BPLAN_155. PMID 19880743.
- ATP_C10H12N5O13P3 + L-Glutamine_C5H10N2O3 + H2O_H2O + Xanthosine 5'-phosphate_C10H11N4O9P -> AMP_C10H12N5O7P + L-Glutamate_C5H8NO4 + GMP_C10H12N5O8P + 2 H+_H + Diphosphate_HO7P2 in the cytosol. GMP synthase (EC 6.3.5.2), encoded by BPLAN_161. PMID 19880743.
- H2O_H2O + IMP_C10H11N4O8P + Nicotinamide adenine dinucleotide_C21H26N7O14P2 -> H+_H + Nicotinamide adenine dinucleotide - reduced_C21H27N7O14P2 + Xanthosine 5'-phosphate_C10H11N4O9P in the cytosol. IMP dehydrogenase (EC 1.1.1.205), encoded by BPLAN_474. PMID 19880743.
- L-Aspartate_C4H6NO4 + GTP_C10H12N5O14P3 + IMP_C10H11N4O8P -> N6-(1,2-Dicarboxyethyl)-AMP_C14H14N5O11P + GDP_C10H12N5O11P2 + 2 H+_H + Phosphate_HO4P in the cytosol. adenylosuccinate synthase (EC 6.3.4.4), encoded by BPLAN_151. PMID 19880743.

Genes: BPLAN_152, BPLAN_151, BPLAN_159, BPLAN_154, BPLAN_417, BPLAN_127, BPLAN_158, BPLAN_156, BPLAN_161, BPLAN_474, BPLAN_128, BPLAN_160, BPLAN_157, BPLAN_155, BPLAN_153

Subsystem: Purine and Pyrimidine Biosynthesis